A KEGG organism pathway
Organism: Streptomyces liliifuscus (Prokaryotes > Bacteria > Actinomycetota > Streptomyces)
Genes are placed on KEGG's reference pathway by orthology. The organism may not use every step.

Reaction sequence 1
Step 1: D-Fructose 6-phosphate => D-Glucosamine 6-phosphate. L-Glutamine + D-Fructose 6-phosphate <=> L-Glutamate + D-Glucosamine 6-phosphate (R00768, EC 2.6.1.16). Catalysed by glutamine---fructose-6-phosphate transaminase (isomerizing): JEQ17_16325, glmS (JEQ17_28100), glmS (JEQ17_29625).
Step 2: D-Glucosamine 6-phosphate => alpha-D-Glucosamine 1-phosphate. alpha-D-Glucosamine 1-phosphate <=> D-Glucosamine 6-phosphate (R02060, EC 5.4.2.10). Catalysed by phosphoglucosamine mutase: JEQ17_28080.
Step 3: alpha-D-Glucosamine 1-phosphate => N-Acetyl-alpha-D-glucosamine 1-phosphate. Acetyl-CoA + alpha-D-Glucosamine 1-phosphate <=> CoA + N-Acetyl-alpha-D-glucosamine 1-phosphate (R05332, EC 2.3.1.157). Catalysed by bifunctional UDP-N-acetylglucosamine pyrophosphorylase / glucosamine-1-phosphate N-acetyltransferase: glmU (JEQ17_19460).
Step 4: N-Acetyl-alpha-D-glucosamine 1-phosphate => UDP-N-acetyl-alpha-D-glucosamine. UTP + N-Acetyl-alpha-D-glucosamine 1-phosphate <=> Diphosphate + UDP-N-acetyl-alpha-D-glucosamine (R00416, EC 2.7.7.23). Catalysed by bifunctional UDP-N-acetylglucosamine pyrophosphorylase / glucosamine-1-phosphate N-acetyltransferase: glmU.
Step 5: UDP-N-acetyl-alpha-D-glucosamine => UDP-N-acetyl-3-(1-carboxyvinyl)-D-glucosamine. Phosphoenolpyruvate + UDP-N-acetyl-alpha-D-glucosamine <=> UDP-N-acetyl-3-(1-carboxyvinyl)-D-glucosamine + Orthophosphate (R00660, EC 2.5.1.7). Catalysed by UDP-N-acetylglucosamine 1-carboxyvinyltransferase: JEQ17_12775, murA (JEQ17_28845).
Step 6: UDP-N-acetyl-3-(1-carboxyvinyl)-D-glucosamine => UDP-N-acetylmuramate. UDP-N-acetylmuramate + NAD+ <=> UDP-N-acetyl-3-(1-carboxyvinyl)-D-glucosamine + NADH + H+ (R03191, EC 1.3.1.98). Catalysed by UDP-N-acetylmuramate dehydrogenase: JEQ17_27745. Alternatively: UDP-N-acetylmuramate + NADP+ <=> UDP-N-acetyl-3-(1-carboxyvinyl)-D-glucosamine + NADPH + H+ (R03192, EC 1.3.1.98). Catalysed by UDP-N-acetylmuramate dehydrogenase: JEQ17_27745.

Reaction sequence 2
Step 1: alpha-D-Glucose => alpha-D-Glucose 6-phosphate. ATP + alpha-D-Glucose <=> ADP + alpha-D-Glucose 6-phosphate (R01786, EC 2.7.1.2). Catalysed by glucokinase: JEQ17_10875, JEQ17_12280, JEQ17_21215, JEQ17_33830, JEQ17_42210. Alternatively: Polyphosphate + alpha-D-Glucose <=> Polyphosphate + alpha-D-Glucose 6-phosphate (R02189, EC 2.7.1.63). Catalysed by polyphosphate glucokinase: JEQ17_17240.
Step 2: alpha-D-Glucose 6-phosphate => D-Glucose 1-phosphate. D-Glucose 1-phosphate <=> alpha-D-Glucose 6-phosphate (R00959, EC 5.4.2.2). Catalysed by phosphoglucomutase: JEQ17_41695.
Step 3: D-Glucose 1-phosphate => UDP-glucose. UTP + D-Glucose 1-phosphate <=> Diphosphate + UDP-glucose (R00289, EC 2.7.7.9). Catalysed by UTP--glucose-1-phosphate uridylyltransferase: galU (JEQ17_19770).

Reaction sequence 3
Step 1: D-Glucose 1-phosphate => dTDP-glucose. dTTP + D-Glucose 1-phosphate <=> Diphosphate + dTDP-glucose (R02328, EC 2.7.7.24). Catalysed by glucose-1-phosphate thymidylyltransferase: JEQ17_40430.
Step 2: dTDP-glucose => dTDP-4-oxo-6-deoxy-D-glucose. dTDP-glucose <=> dTDP-4-oxo-6-deoxy-D-glucose + H2O (R06513, EC 4.2.1.46). Catalysed by dTDP-glucose 4,6-dehydratase: rfbB (JEQ17_40435).
Step 3: dTDP-4-oxo-6-deoxy-D-glucose <=> dTDP-4-dehydro-beta-L-rhamnose (R06514, EC 5.1.3.13). Catalysed by dTDP-4-dehydrorhamnose 3,5-epimerase: rfbC (JEQ17_08510).
Step 4: dTDP-4-dehydro-beta-L-rhamnose => dTDP-L-rhamnose. dTDP-L-rhamnose + NADP+ <=> dTDP-4-dehydro-beta-L-rhamnose + NADPH + H+ (R02777, EC 1.1.1.133). Catalysed by dTDP-4-dehydrorhamnose reductase: JEQ17_02995, JEQ17_48630.

Reaction sequence 4
Step 1: D-Fructose 6-phosphate <=> D-Mannose 6-phosphate. D-Mannose 6-phosphate <=> D-Fructose 6-phosphate (R00772, EC 5.3.1.8). Catalysed by mannose-6-phosphate isomerase: manA (JEQ17_28395).
Step 2: D-Mannose 6-phosphate <=> D-Mannose 1-phosphate (R01818, EC 5.4.2.8). Catalysed by phosphomannomutase: JEQ17_18010, JEQ17_28380; mannose-1-phosphate guanylyltransferase / phosphomannomutase: JEQ17_38960.
Step 3: D-Mannose 1-phosphate => GDP-mannose. GTP + D-Mannose 1-phosphate <=> Diphosphate + GDP-mannose (R00885, EC 2.7.7.13). Catalysed by mannose-1-phosphate guanylyltransferase: JEQ17_28325; mannose-1-phosphate guanylyltransferase / phosphomannomutase: JEQ17_38960.

Reaction sequence 5
Step 1: alpha-D-Galactose => alpha-D-Galactose 1-phosphate. ATP + alpha-D-Galactose <=> ADP + alpha-D-Galactose 1-phosphate (R01092, EC 2.7.1.6). Catalysed by galactokinase: galK (JEQ17_19520).
Step 2: alpha-D-Galactose 1-phosphate => UDP-alpha-D-galactose. UDP-glucose + alpha-D-Galactose 1-phosphate <=> D-Glucose 1-phosphate + UDP-alpha-D-galactose (R00955, EC 2.7.7.12). Catalysed by UDPglucose--hexose-1-phosphate uridylyltransferase: galT (JEQ17_19530).

Further reactions
* N-Acetyl-D-mannosamine 6-phosphate => N-Acetylneuraminate 9-phosphate. N-Acetylneuraminate 9-phosphate + Orthophosphate <=> N-Acetyl-D-mannosamine 6-phosphate + Phosphoenolpyruvate + H2O (R04435, EC 2.5.1.56). Catalysed by N-acetylneuraminate synthase: JEQ17_18230.
* dTDP-4-oxo-6-deoxy-D-glucose => dTDP-3,4-dioxo-2,6-dideoxy-D-glucose. dTDP-4-oxo-6-deoxy-D-glucose <=> dTDP-3,4-dioxo-2,6-dideoxy-D-glucose + H2O (R05518, EC 4.2.1.159). Catalysed by dTDP-4-dehydro-6-deoxy-alpha-D-glucopyranose 2,3-dehydratase: JEQ17_40470.
* dTDP-3,4-dioxo-2,6-dideoxy-D-glucose => dTDP-4-oxo-2,6-dideoxy-D-allose. dTDP-3,4-dioxo-2,6-dideoxy-D-glucose + NADPH + H+ <=> dTDP-4-oxo-2,6-dideoxy-D-allose + NADP+ (R11051, EC 1.1.1.-). Catalysed by NDP-hexose C3-ketoreductase / dTDP-4-oxo-2-deoxy-alpha-D-pentos-2-ene 2,3-reductase: JEQ17_40475.
* D-Glucose 1-phosphate => CDP-glucose. CTP + D-Glucose 1-phosphate <=> Diphosphate + CDP-glucose (R00956, EC 2.7.7.33). Catalysed by glucose-1-phosphate cytidylyltransferase: JEQ17_08475.
* UDP-N-acetyl-alpha-D-glucosamine => UDP-N-acetyl-2-amino-2-deoxy-D-glucuronate. UDP-N-acetyl-alpha-D-glucosamine + 2 NAD+ + H2O <=> UDP-N-acetyl-2-amino-2-deoxy-D-glucuronate + 2 NADH + 2 H+ (R00421, EC 1.1.1.136). Catalysed by UDP-N-acetyl-D-glucosamine dehydrogenase: JEQ17_18960.
* GDP-4-dehydro-6-deoxy-D-mannose => GDP-4-amino-4,6-dideoxy-alpha-D-mannose. GDP-4-amino-4,6-dideoxy-alpha-D-mannose + 2-Oxoglutarate <=> GDP-4-dehydro-6-deoxy-D-mannose + L-Glutamate (R10460, EC 2.6.1.102). Catalysed by perosamine synthetase: JEQ17_48970.
* 1,6-Anhydro-N-acetyl-beta-muramate => N-Acetylmuramic acid 6-phosphate. ATP + 1,6-Anhydro-N-acetyl-beta-muramate + H2O <=> ADP + N-Acetylmuramic acid 6-phosphate (R12755, EC 2.7.1.170). Catalysed by anhydro-N-acetylmuramic acid kinase: JEQ17_09070.
* N-Acetyl-D-mannosamine => N-Acetylneuraminate. N-Acetylneuraminate + Orthophosphate <=> N-Acetyl-D-mannosamine + Phosphoenolpyruvate + H2O (R01804, EC 2.5.1.56). Catalysed by N-acetylneuraminate synthase: JEQ17_18230.
* UDP-glucose => UDP-glucuronate. UDP-glucose + H2O + 2 NAD+ <=> UDP-glucuronate + 2 NADH + 2 H+ (R00286, EC 1.1.1.22). Catalysed by UDPglucose 6-dehydrogenase: JEQ17_28250.
* UDP-glucose <=> UDP-alpha-D-galactose (R00291, EC 5.1.3.2). Catalysed by UDP-glucose 4-epimerase: galE (JEQ17_08755), galE (JEQ17_19525), JEQ17_26390, galE (JEQ17_28570), JEQ17_41280, JEQ17_41305.
* D-Glucose 1-phosphate => ADP-glucose. ATP + D-Glucose 1-phosphate <=> Diphosphate + ADP-glucose (R00948, EC 2.7.7.27). Catalysed by glucose-1-phosphate adenylyltransferase: glgC (JEQ17_07720).
* GDP-mannose => GDP-D-mannuronate. GDP-mannose + H2O + 2 NAD+ <=> GDP-D-mannuronate + 2 NADH + 2 H+ (R00880, EC 1.1.1.132). Catalysed by GDP-mannose 6-dehydrogenase: JEQ17_08420.
* dTDP-6-deoxy-beta-L-talose <=> dTDP-L-rhamnose (R10279, EC 5.1.3.25). Catalysed by dTDP-L-rhamnose 4-epimerase: JEQ17_46315.
* alpha-D-Glucose 6-phosphate <=> D-Fructose 6-phosphate (R13199, EC 5.3.1.9). Catalysed by glucose-6-phosphate isomerase: pgi (JEQ17_09405), pgi (JEQ17_35065).
* D-Fructose => D-Fructose 6-phosphate. ATP + D-Fructose <=> ADP + D-Fructose 6-phosphate (R00760, EC 2.7.1.4). Catalysed by fructokinase: JEQ17_34975.

The pathway described above: Biosynthesis of nucleotide sugars - Streptomyces liliifuscus
KEGG pathway slf01250
Class: Pathway map

Modules complete in this genome
* UDP-Glc biosynthesis, Glc => UDP-Glc (M00549)
* UDP-Gal biosynthesis, Gal => UDP-Gal (M00554)
* dTDP-L-Rha biosynthesis, Glc-1P => dTDP-L-Rha (M00793)
* UDP-GlcNAc biosynthesis, prokaryotes, Fru-6P => UDP-GlcNAc (M00909)
* UDP-MurNAc biosynthesis, Fru-6P => UDP-MurNAc (M00995)
* GDP-Man biosynthesis, Fru-6P => GDP-Man (M01000)
